Cholesterol metabolism in Enterococcus faecium 7330519 3
Subsystem of AGORA2 Enterococcus faecium 7330519 3, a genome-scale metabolic model of Enterococcus faecium 7330519 3, version 2.01. It holds 4 reactions and 4 genes.

reaction | equation | compartment | EC | gene rule | PMID
Dimethylallyltranstransferase | Dimethylallyl diphosphate + Isopentenyl diphosphate -> Geranyl diphosphate + Diphosphate | cytosol | 2.5.1.1 | unknown gene and SE9_RS14830 and unknown genes | -
Geranyltranstransferase | Geranyl diphosphate + Isopentenyl diphosphate -> Farnesyl diphosphate + Diphosphate | cytosol | 2.5.1.10 | SE9_RS14830 and unknown genes | -
Farnesyltranstransferase | Farnesyl diphosphate + Isopentenyl diphosphate -> 2-trans,6-trans,10-trans-geranylgeranyl diphosphate(3-) + Diphosphate | cytosol | 2.5.1.29 | SE9_RS05430 or SE9_RS05425 | -
Farnesyltranstransferase (Trans, Trans, Cis-Geranylgeranyl Diphosphate-Generating) | Farnesyl diphosphate + Isopentenyl diphosphate -> Diphosphate + trans,trans,cis-Geranylgeranyl diphosphate | cytosol | 2.5.1.- | SE9_RS06775 | -

Genes: SE9_RS14830, SE9_RS05430, SE9_RS05425, SE9_RS06775